# Cardiolipin Biosynthesis CL(16:0/18:4(6Z,9Z,12Z,15Z)/20:3(11Z,14Z,17Z)/22:5(7Z,10Z,13Z,16Z,19Z)) (SMP0325848)

Organism: Mus musculus
Category: Metabolite Pathway / Metabolic

## Summary
Cardiolipin (CL) is an important component of the inner mitochondrial membrane where it constitutes about 20% of the total lipid composition. It is essential for the optimal function of numerous enzymes that are involved in mitochondrial energy metabolism (Wikipedia). Cardiolipin biosynthesis occurs mainly in the mitochondria, but there also exists an alternative synthesis route for CDP-diacylglycerol that takes place in the endoplasmic reticulum. This second route may supplement this pathway. All membrane-localized enzymes are coloured dark green in the image. First, dihydroxyacetone phosphate (or glycerone phosphate) from glycolysis is used by the cytosolic enzyme glycerol-3-phosphate dehydrogenase [NAD(+)] to synthesize sn-glycerol 3-phosphate. Second, the mitochondrial outer membrane enzyme glycerol-3-phosphate acyltransferase esterifies an acyl-group to the sn-1 position of sn-glycerol 3-phosphate to form 1-acyl-sn-glycerol 3-phosphate (lysophosphatidic acid or LPA). Third, the enzyme 1-acyl-sn-glycerol-3-phosphate acyltransferase converts LPA into phosphatidic acid (PA or 1,2-diacyl-sn-glycerol 3-phosphate) by esterifying an acyl-group to the sn-2 position of the glycerol backbone. PA is then transferred to the inner mitochondrial membrane to continue cardiolipin synthesis. Fourth, magnesium-dependent phosphatidate cytidylyltransferase catalyzes the conversion of PA into CDP-diacylglycerol. Fifth, CDP-diacylglycerol--glycerol-3-phosphate 3-phosphatidyltransferase synthesizes phosphatidylglycerophosphate (PGP). Sixth, phosphatidylglycerophosphatase and protein-tyrosine phosphatase dephosphorylates PGP to form phosphatidylglycerol (PG). Last, cardiolipin synthase catalyzes the synthesis of cardiolipin by transferring a phosphatidyl group from a second CDP-diacylglycerol to PG. It requires a divalent metal cation cofactor.

## References
PMID 3027100, PMID 3755721, PMID 3015943, PMID 1721057, PMID 16682971, PMID 16141072